2173.0 (lanl/friendlyNets): Starch and sucrose metabolism
Organism: Methanobrevibacter smithii
3 reactions and 1 gene.
The model file names no subsystems; reactions are grouped by the subsystem or pathway that their identifiers have in BiGG, VMH, KEGG or MetaCyc, so a group may be only a fragment of its pathway.

reaction | equation | compartment | EC | gene rule | PMID
rxn01051_c0: cellotriose glucohydrolase | Cellotriose + H2O <=> D-Glucose + CELB | cytosol | 3.2.1.74 | BDF82583.1 | -
rxn01132_c0: Maltose:phosphate 1-beta-D-glucosyltransferase | beta-D-Glucose 1-phosphate + D-Glucose => Phosphate + Maltose | cytosol | 2.4.1.8 | - | -
rxn05746_c0: Maltodextrin glucosidase (maltotriose) | D-Glucose + Maltose => Amylotriose + H2O | cytosol | 2.4.1.8, 3.2.1.20 | - | -